One subsystem of SRR9222184.asm1 (Gibbons-Lab/2021_microbiome_course_data), a genome-scale metabolic model of an organism or community that the file does not name: 179 reactions and 161 genes (part 1 of 2).
The model file names no subsystems; reactions are grouped by the subsystem or pathway that their identifiers have in BiGG, VMH, KEGG or MetaCyc, so a group may be only a fragment of its pathway.

reaction | equation | compartment | EC | gene rule | PMID
2  hydroxymethyl phenol transport inout via proton symport | 2 Hydroxymethyl phenol [extracellular space] + H+ [extracellular space] ⇌ 2 Hydroxymethyl phenol [cytosol] + H+ [cytosol] | several | - | - | -
2 Phosphoglycolate transport inout via proton symport | 2-Phosphoglycolate [extracellular space] + H+ [extracellular space] ⇌ 2-Phosphoglycolate [cytosol] + H+ [cytosol] | several | - | - | -
3  CMP transport in via proton symport | 3 CMP [extracellular space] + H+ [extracellular space] → 3 CMP [cytosol] + H+ [cytosol] | several | - | - | -
3 methylbutanoic acid transport H symport | 3 methylbutanoic acid [cytosol] + H+ [cytosol] ⇌ 3 methylbutanoic acid [extracellular space] + H+ [extracellular space] | several | - | - | -
3  UMP transport in via proton symport | 3 UMP [extracellular space] + H+ [extracellular space] → 3 UMP [cytosol] + H+ [cytosol] | several | - | - | -
MNXR68734 | 4-Hydroxy-benzyl alcohol [extracellular space] ⇌ 4-Hydroxy-benzyl alcohol [cytosol] | several | - | - | -
Trans-4-Hydroxy-L-proline transport (transport mechanism unknown - evidence from biolog data) | Trans 4 Hydroxy L proline [extracellular space] ⇌ Trans 4 Hydroxy L proline [cytosol] | several | - | - | -
N-Acetyl-D-glucosamine transport via PEP:Pyr PTS | N-Acetyl-D-glucosamine [extracellular space] + Phosphoenolpyruvate [cytosol] → N-Acetyl-D-glucosamine 6-phosphate [cytosol] + Pyruvate [cytosol] | several | - | k79_38_97 or (k79_101_21 and k79_101_22) or (k79_101_21 and k79_101_22 and k79_9_90) or (k79_101_19 and k79_101_21 and k79_101_22 and k79_9_90) | -
Galactose transport via PTS | D-Galactose [extracellular space] + Phosphoenolpyruvate [cytosol] ⇌ D-Galactose 6-phosphate [cytosol] + Pyruvate [cytosol] | several | - | k79_101_21 and k79_101_22 and k79_99_2 | -
Lactose transport via PEP:Pyr PTS | Lactose [extracellular space] + Phosphoenolpyruvate [cytosol] ⇌ Lactose-6-phosphate [cytosol] + Pyruvate [cytosol] | several | - | k79_99_2 | -
Adenosine transport in via proton symport | Adenosine [extracellular space] + H+ [extracellular space] → Adenosine [cytosol] + H+ [cytosol] | several | - | k79_9_54 | -
L-alanine transport via ABC system | L-Alanine [extracellular space] + ATP [cytosol] + H2O [cytosol] → ADP [cytosol] + L-Alanine [cytosol] + H+ [cytosol] + Phosphate [cytosol] | several | - | k79_117_10 or k79_18_6 or k79_43_9 or k79_9_31 or (k79_16_26 and k79_42_33) | -
Arbutin transport via PEPPyr PTS | Arbutin [extracellular space] + Phosphoenolpyruvate [cytosol] → Arbutin 6-phosphate [cytosol] + Pyruvate [cytosol] | several | - | (k79_101_20 and k79_101_22) or (k79_101_21 and k79_101_22) or (k79_101_21 and k79_101_22 and k79_38_97) | -
L-arabinose transport via ABC system | L-Arabinose [extracellular space] + ATP [cytosol] + H2O [cytosol] → ADP [cytosol] + L-Arabinose [cytosol] + H+ [cytosol] + Phosphate [cytosol] | several | 3.6.3.17 | k79_17_45 and k79_96_5 | -
L-arabinose transport via proton symport | L-Arabinose [extracellular space] + H+ [extracellular space] → L-Arabinose [cytosol] + H+ [cytosol] | several | - | k79_17_50 or k79_38_43 | -
L-ascorbate transport via PEP:Pyr PTS | L-Ascorbate [extracellular space] + Phosphoenolpyruvate [cytosol] → L-ascorbate-6-phosphate [cytosol] + Pyruvate [cytosol] | several | - | k79_101_21 and k79_101_22 | -
L-aspartate transport via ABC system | L-Aspartate [extracellular space] + ATP [cytosol] + H2O [cytosol] → ADP [cytosol] + L-Aspartate [cytosol] + H+ [cytosol] + Phosphate [cytosol] | several | 3.6.3.21 | k79_117_10 or k79_18_6 or k79_43_9 or k79_9_31 or (k79_18_5 and k79_18_6) or (k79_117_11 and k79_22_31 and k79_23_20) | -
L aspartate reversible transport via proton symport | L-Aspartate [extracellular space] + H+ [extracellular space] → L-Aspartate [cytosol] + H+ [cytosol] | several | - | k79_100_33 or k79_13_55 | -
Biotin ABC transporter | ATP [cytosol] + Biotin [extracellular space] + H2O [cytosol] → ADP [cytosol] + Biotin [cytosol] + H+ [cytosol] + Phosphate [cytosol] | several | - | k79_126_57 and k79_41_58 and k79_41_59 and k79_41_60 | -
Calcium efflux  via ABC system | ATP [cytosol] + Calcium [cytosol] + H2O [cytosol] → ADP [cytosol] + Calcium [extracellular space] + H+ [cytosol] + Phosphate [cytosol] | several | 3.6.3.8 | k79_92_9 or k79_96_8 | -
Calcium transport inout via proton antiporter | Calcium [cytosol] + H+ [extracellular space] → Calcium [extracellular space] + H+ [cytosol] | several | - | k79_13_40 | -
Cadmium transport out via ABC system | ATP [cytosol] + Cadmium [cytosol] + H2O [cytosol] → ADP [cytosol] + Cadmium [extracellular space] + H+ [cytosol] + Phosphate [cytosol] | several | 3.6.3.3, 3.6.3.46 | k79_38_67 or k79_38_83 | -
Cellobiose transport via ATP transporter | ATP [cytosol] + Cellobiose [extracellular space] + H2O [cytosol] → ADP [cytosol] + Cellobiose [cytosol] + H+ [cytosol] + Phosphate [cytosol] | several | - | k79_101_77 | -
Choline sulfate transport in via ABC system | ATP [cytosol] + Choline sulfate [extracellular space] + H2O [cytosol] → ADP [cytosol] + Choline sulfate [cytosol] + H+ [cytosol] + Phosphate [cytosol] | several | - | k79_12_23 or k79_38_40 | -
COAt | CoA [extracellular space] ⇌ CoA [cytosol] | several | - | - | -
L-carnitine transport via ABC system | ATP [cytosol] + L-Carnitine [extracellular space] + H2O [cytosol] → ADP [cytosol] + L-Carnitine [cytosol] + H+ [cytosol] + Phosphate [cytosol] | several | - | k79_12_23 or k79_38_40 | -
L-cysteine transport via ABC system | ATP [cytosol] + L-Cysteine [extracellular space] + H2O [cytosol] → ADP [cytosol] + L-Cysteine [cytosol] + H+ [cytosol] + Phosphate [cytosol] | several | 3.6.3.21 | k79_117_10 or k79_18_6 or k79_43_9 or k79_9_31 or (k79_117_10 and k79_43_9) | -
Cytidine transport in via proton symport | Cytidine [extracellular space] + H+ [extracellular space] → Cytidine [cytosol] + H+ [cytosol] | several | - | k79_9_54 | -
Major Facilitator(MFS) TCDB:2.A.1.14.6 | Chloride [extracellular space] ⇌ Chloride [cytosol] | several | - | k79_115_47 | -
D-alanine transport via proton symport | D-Alanine [extracellular space] + H+ [extracellular space] → D-Alanine [cytosol] + H+ [cytosol] | several | - | k79_85_1 or k79_96_26 | -
Dodecanoate transport via proton symport | Dodecanoate (n-C12:0) [periplasm] + H+ [periplasm] → Dodecanoate (n-C12:0) [cytosol] + H+ [cytosol] | several | - | - | -
Dextrin transport in via proton symport | Dextrin [extracellular space] + H+ [extracellular space] → Dextrin [cytosol] + H+ [cytosol] | several | - | - | -
Diacetyl diffusion | Diacetyl [cytosol] ⇌ Diacetyl [extracellular space] | several | - | - | -
Dipeptide transport via ABC system  ala asp | Ala L asp L [extracellular space] + ATP [cytosol] + H2O [cytosol] → ADP [cytosol] + Ala L asp L [cytosol] + H+ [cytosol] + Phosphate [cytosol] | several | - | k79_41_41 and k79_41_42 and k79_41_43 and k79_71_9 | -
Dipeptide transport via ABC system  gly glu | ATP [cytosol] + Gly glu L [extracellular space] + H2O [cytosol] → ADP [cytosol] + Gly glu L [cytosol] + H+ [cytosol] + Phosphate [cytosol] | several | - | k79_41_41 and k79_41_42 and k79_41_43 and k79_71_9 | -
Dipeptide transport via ABC system  met ala | ATP [cytosol] + H2O [cytosol] + Met L ala L C8H16N2O3S [extracellular space] → ADP [cytosol] + H+ [cytosol] + Met L ala L C8H16N2O3S [cytosol] + Phosphate [cytosol] | several | - | k79_41_41 and k79_41_42 and k79_41_43 and k79_71_9 | -
Dipeptide transport via ABC system  gly asp | ATP [cytosol] + Gly asp L [extracellular space] + H2O [cytosol] → ADP [cytosol] + Gly asp L [cytosol] + H+ [cytosol] + Phosphate [cytosol] | several | - | k79_41_41 and k79_41_42 and k79_41_43 and k79_71_9 | -
Dipeptide transport via ABC system  gly pro L | ATP [cytosol] + Gly pro L C7H12N2O3 [extracellular space] + H2O [cytosol] → ADP [cytosol] + Gly pro L C7H12N2O3 [cytosol] + H+ [cytosol] + Phosphate [cytosol] | several | - | k79_41_41 and k79_41_42 and k79_41_43 and k79_71_9 | -
Dipeptide transport via ABC system  cgly | ATP [cytosol] + Cys Gly [extracellular space] + H2O [cytosol] → ADP [cytosol] + Cys Gly [cytosol] + H+ [cytosol] + Phosphate [cytosol] | several | - | k79_41_41 and k79_41_42 and k79_41_43 and k79_71_9 | -
Dipeptide transport via ABC system  ala glu | Ala L glu L [extracellular space] + ATP [cytosol] + H2O [cytosol] → ADP [cytosol] + Ala L glu L [cytosol] + H+ [cytosol] + Phosphate [cytosol] | several | - | k79_41_41 and k79_41_42 and k79_41_43 and k79_71_9 | -
Dipeptide transport via ABC system  gly asn | ATP [cytosol] + Gly asn L [extracellular space] + H2O [cytosol] → ADP [cytosol] + Gly asn L [cytosol] + H+ [cytosol] + Phosphate [cytosol] | several | - | k79_41_41 and k79_41_42 and k79_41_43 and k79_71_9 | -
5-Deoxy-D-ribose transport by diffusion | 5'-deoxyribose [cytosol] → 5'-deoxyribose [extracellular space] | several | - | - | -
D-serine transport via proton symport | H+ [extracellular space] + D-Serine [extracellular space] → H+ [cytosol] + D-Serine [cytosol] | several | - | k79_85_1 | -
1-deoxy-d-xyluose transport | 1-deoxy-D-xylulose [extracellular space] ⇌ 1-deoxy-D-xylulose [periplasm] | several | - | - | -
Iron (II) transport via ABC system | ATP [cytosol] + Fe2+ [extracellular space] + H2O [cytosol] → ADP [cytosol] + Fe2+ [cytosol] + H+ [cytosol] + Phosphate [cytosol] | several | - | k79_100_9 or k79_36_1 or k79_50_10 or k79_50_11 or k79_50_12 or k79_50_9 or (k79_36_1 and k79_36_2) or (k79_91_22 and k79_91_23) or (k79_91_21 and k79_91_22 and k79_91_23) or (k79_91_21 and k79_91_22 and k79_91_24) | -
Iron transport from ferric-dicitrate via ABC system | ATP [cytosol] + Fe(III)dicitrate [extracellular space] + H2O [cytosol] → ADP [cytosol] + 2 Citrate [cytosol] + Iron (Fe3+) [cytosol] + H+ [cytosol] + Phosphate [cytosol] | several | - | k79_91_22 and k79_91_24 | -
Iron (III) transport via ABC system | ATP [cytosol] + Iron (Fe3+) [extracellular space] + H2O [cytosol] → ADP [cytosol] + Iron (Fe3+) [cytosol] + H+ [cytosol] + Phosphate [cytosol] | several | 3.6.3.30 | k79_111_24 or k79_38_125 or k79_38_163 or k79_38_164 or k79_46_29 or (k79_38_125 and k79_38_164) or (k79_38_125 and k79_46_29) or (k79_38_163 and k79_38_164) or (k79_38_163 and k79_46_29) or (k79_91_21 and k79_91_22) | -
Iron  III  dicitrate transport via ABC system | ATP [cytosol] + 2 Citrate [extracellular space] + Iron (Fe3+) [extracellular space] + H2O [cytosol] → ADP [cytosol] + 2 Citrate [cytosol] + Iron (Fe3+) [cytosol] + H+ [cytosol] + Phosphate [cytosol] | several | - | k79_91_23 or (k79_38_163 and k79_38_164) or (k79_91_22 and k79_91_23) | -
Formate transport in via proton symport | Formate [extracellular space] + H+ [extracellular space] → Formate [cytosol] + H+ [cytosol] | several | - | k79_32_23 | -
D-fructose transport via PEP:Pyr PTS | D-Fructose [extracellular space] + Phosphoenolpyruvate [cytosol] → D-Fructose 1-phosphate [cytosol] + Pyruvate [cytosol] | several | - | k79_46_13 or k79_48_16 or (k79_101_21 and k79_101_22) or (k79_77_7 and k79_96_68) or (k79_96_67 and k79_96_69) or (k79_96_68 and k79_96_69) or (k79_101_21 and k79_101_22 and k79_48_16) or (k79_101_21 and k79_101_22 and k79_96_68) or (k79_101_21 and k79_101_22 and k79_96_69) or (k79_96_67 and k79_96_68 and k79_96_69) or (k79_101_21 and k79_101_22 and k79_96_67 and k79_96_68 and k79_96_69) | -
Fumarate reversible transport via symport | Fumarate [extracellular space] + H+ [extracellular space] → Fumarate [cytosol] + H+ [cytosol] | several | - | k79_100_33 | -
Galactarate transport in via proton symport | D Galactarate [extracellular space] + H+ [extracellular space] → D Galactarate [cytosol] + H+ [cytosol] | several | - | - | -
Galactomannan transport via ABC system | ATP [cytosol] + Galactomannan(n=4 repeat units mannose, alpha-1,4 man) [extracellular space] + H2O [cytosol] → ADP [cytosol] + Galactomannan(n=4 repeat units mannose, alpha-1,4 man) [cytosol] + H+ [cytosol] + Phosphate [cytosol] | several | - | k79_101_79 and k79_123_46 and k79_41_41 and k79_41_43 and k79_71_11 | -
Galactomannan transport via ABC system | ATP [cytosol] + Galactomannan(n=6 repeat units mannose, alpha-1,4 man) [extracellular space] + H2O [cytosol] → ADP [cytosol] + Galactomannan(n=6 repeat units mannose, alpha-1,4 man) [cytosol] + H+ [cytosol] + Phosphate [cytosol] | several | - | k79_101_79 and k79_123_46 and k79_41_41 and k79_41_43 and k79_71_11 | -
Galactitol transport via PEP:Pyr PTS | Galactitol [extracellular space] + Phosphoenolpyruvate [cytosol] → Galactitol 1-phosphate [cytosol] + Pyruvate [cytosol] | several | - | k79_101_21 and k79_101_22 | -
D-galacturonate transport via proton symport, reversible | D-Galacturonate [extracellular space] + H+ [extracellular space] → D-Galacturonate [cytosol] + H+ [cytosol] | several | - | k79_55_43 | -
D-galactose transport via ABC system | ATP [cytosol] + D-Galactose [extracellular space] + H2O [cytosol] → ADP [cytosol] + D-Galactose [cytosol] + H+ [cytosol] + Phosphate [cytosol] | several | 3.6.3.17 | k79_17_1 and k79_17_2 | -
D galactose transport in via proton symport | D-Galactose [extracellular space] + H+ [extracellular space] → D-Galactose [cytosol] + H+ [cytosol] | several | - | k79_17_50 | -
D-glucosamine transport via PEP:Pyr PTS | D-Glucosamine [extracellular space] + Phosphoenolpyruvate [cytosol] → D-Glucosamine 6-phosphate [cytosol] + Pyruvate [cytosol] | several | - | k79_17_35 or k79_38_97 or (k79_101_21 and k79_101_22) or (k79_101_19 and k79_101_21 and k79_101_22) | -
Glucomannan transport via ABC system | ATP [cytosol] + Glucomannan (n=4 repeat units, glc beta-1,4 man) [extracellular space] + H2O [cytosol] → ADP [cytosol] + Glucomannan (n=4 repeat units, glc beta-1,4 man) [cytosol] + H+ [cytosol] + Phosphate [cytosol] | several | - | k79_101_79 and k79_123_46 and k79_41_41 and k79_41_43 and k79_71_11 | -
Glucomannan transport via ABC system | ATP [cytosol] + Glucomannan (n=6 repeat units, glc beta-1,4 man) [extracellular space] + H2O [cytosol] → ADP [cytosol] + Glucomannan (n=6 repeat units, glc beta-1,4 man) [cytosol] + H+ [cytosol] + Phosphate [cytosol] | several | - | k79_101_79 and k79_123_46 and k79_41_41 and k79_41_43 and k79_71_11 | -
D-gluconate transport via proton symport, reversible | D-Gluconate [extracellular space] + H+ [extracellular space] → D-Gluconate [cytosol] + H+ [cytosol] | several | - | k79_127_11 | -
D-glucuronate transport via proton symport, reversible | D-Glucuronate [extracellular space] + H+ [extracellular space] → D-Glucuronate [cytosol] + H+ [cytosol] | several | - | k79_55_43 | -
D-glucose transport via ABC system | ATP [cytosol] + D-Glucose [extracellular space] + H2O [cytosol] → ADP [cytosol] + D-Glucose [cytosol] + H+ [cytosol] + Phosphate [cytosol] | several | 3.6.3.17 | (k79_17_1 and k79_17_2) or (k79_17_45 and k79_38_44) or (k79_17_46 and k79_18_3) or (k79_17_44 and k79_17_45 and k79_17_46 and k79_18_3) | -
D-glucose transport via PEP:Pyr PTS | D-Glucose [extracellular space] + Phosphoenolpyruvate [cytosol] → D-Glucose 6-phosphate [cytosol] + Pyruvate [cytosol] | several | - | k79_38_97 or (k79_101_19 and k79_101_20) or (k79_101_21 and k79_101_22) or (k79_101_19 and k79_101_21 and k79_101_22) or (k79_101_21 and k79_101_22 and k79_96_68) or (k79_101_21 and k79_101_22 and k79_96_69) or (k79_101_19 and k79_101_21 and k79_101_22 and k79_126_74) | -
L-glutamine transport via ABC system | ATP [cytosol] + L-Glutamine [extracellular space] + H2O [cytosol] → ADP [cytosol] + L-Glutamine [cytosol] + H+ [cytosol] + Phosphate [cytosol] | several | 3.6.3.21 | k79_117_10 or k79_12_20 or k79_18_6 or k79_43_9 or k79_9_31 or (k79_117_10 and k79_43_9) or (k79_18_6 and k79_43_9) or (k79_117_10 and k79_18_5 and k79_43_9) or (k79_23_17 and k79_23_18 and k79_23_19 and k79_23_20) | -
Glucan transport via ATP transporter | ATP [cytosol] + Beta-1,3/1,4-glucan (Barley, n=6, Glc beta1->3,4 Glc) [extracellular space] + H2O [cytosol] → ADP [cytosol] + Beta-1,3/1,4-glucan (Barley, n=6, Glc beta1->3,4 Glc) [cytosol] + H+ [cytosol] + Phosphate [cytosol] | several | - | - | -
Glucan transport via ATP transporter | ATP [cytosol] + Beta-1,3/1,4-glucan (Barley, n=4, Glc beta1->3,4 Glc) [extracellular space] + H2O [cytosol] → ADP [cytosol] + Beta-1,3/1,4-glucan (Barley, n=4, Glc beta1->3,4 Glc) [cytosol] + H+ [cytosol] + Phosphate [cytosol] | several | - | - | -
L-glutamate transport via ABC system | ATP [cytosol] + L-Glutamate [extracellular space] + H2O [cytosol] → ADP [cytosol] + L-Glutamate [cytosol] + H+ [cytosol] + Phosphate [cytosol] | several | 3.6.3.21 | k79_117_10 or k79_18_6 or k79_43_9 or k79_9_31 or (k79_18_5 and k79_18_6) or (k79_18_6 and k79_43_9) or (k79_117_11 and k79_22_31 and k79_23_20) | -
L glutamate transport via proton symport  reversible | L-Glutamate [extracellular space] + H+ [extracellular space] → L-Glutamate [cytosol] + H+ [cytosol] | several | - | k79_100_33 or k79_13_55 | -
Na+/glutamate symport | L-Glutamate [extracellular space] + Sodium [extracellular space] → L-Glutamate [cytosol] + Sodium [cytosol] | several | - | k79_100_33 or k79_13_55 | -
Glycine betaine transport via ABC system | ATP [cytosol] + Glycine betaine [extracellular space] + H2O [cytosol] → ADP [cytosol] + Glycine betaine [cytosol] + H+ [cytosol] + Phosphate [cytosol] | several | - | k79_13_83 or k79_29_44 or k79_38_40 or k79_50_89 or (k79_125_4 and k79_38_40) | -
Sn-Glycerol 3-phosphate transport via ABC system | ATP [cytosol] + Glycerol 3-phosphate [extracellular space] + H2O [cytosol] → ADP [cytosol] + Glycerol 3-phosphate [cytosol] + H+ [cytosol] + Phosphate [cytosol] | several | 3.6.3.20 | (k79_13_19 and k79_13_20 and k79_96_4) or (k79_13_20 and k79_18_3 and k79_38_43) | -
Glycine transport via ABC system | ATP [cytosol] + Glycine [periplasm] + H2O [cytosol] → ADP [cytosol] + Glycine [cytosol] + H+ [cytosol] + Phosphate [cytosol] | several | - | k79_29_31 or (k79_117_11 and k79_18_6) | -
Glutathione transport | ATP [cytosol] + Reduced glutathione [extracellular space] + H2O [cytosol] → ADP [cytosol] + Reduced glutathione [cytosol] + H+ [cytosol] + Phosphate [cytosol] | several | - | (k79_101_76 and k79_41_40) or (k79_117_10 and k79_43_9) or (k79_18_6 and k79_43_9) or (k79_101_75 and k79_101_76 and k79_79_3) or (k79_101_75 and k79_41_42 and k79_79_3) or (k79_101_75 and k79_101_76 and k79_101_77 and k79_79_3) or (k79_101_75 and k79_101_76 and k79_41_41 and k79_79_3) or (k79_101_75 and k79_101_77 and k79_41_42 and k79_79_3) or (k79_101_75 and k79_41_41 and k79_41_42 and k79_79_3) | -
H2s transport (diffusion) | Hydrogen sulfide [cytosol] ⇌ Hydrogen sulfide [extracellular space] | several | - | none (spontaneous) | -
Bicarbonate transport via ABC | ATP [cytosol] + H2O [cytosol] + Bicarbonate [extracellular space] → ADP [cytosol] + H+ [cytosol] + Bicarbonate [cytosol] + Phosphate [cytosol] | several | - | k79_38_40 | -
Heme transport via ABC system | ATP [cytosol] + H2O [cytosol] + Protoheme [extracellular space] → ADP [cytosol] + H+ [cytosol] + Protoheme [cytosol] + Phosphate [cytosol] | several | 3.6.3.41 | k79_38_125 or (k79_91_22 and k79_91_23) | -
Hexanesulfonate transport via ABC system | ATP [cytosol] + H2O [cytosol] + Hexanesulfonate [extracellular space] → ADP [cytosol] + H+ [cytosol] + Hexanesulfonate [cytosol] + Phosphate [cytosol] | several | - | k79_50_89 | -
Mercury transport | Mercury charged 2 [extracellular space] ⇌ Mercury charged 2 [cytosol] | several | - | k79_38_84 | -
L-histidine transport via ABC system | ATP [cytosol] + H2O [cytosol] + L-Histidine [extracellular space] → ADP [cytosol] + H+ [cytosol] + L-Histidine [cytosol] + Phosphate [cytosol] | several | 3.6.3.21 | k79_117_10 or k79_18_6 or k79_43_9 or k79_9_31 | -
Hydroxymethl pyrimidine phosphate ABC transport | 4-Amino-5-hydroxymethyl-2-methylpyrimidine [extracellular space] + ATP [cytosol] + H2O [cytosol] → 4-Amino-5-hydroxymethyl-2-methylpyrimidine [cytosol] + ADP [cytosol] + H+ [cytosol] + Phosphate [cytosol] | several | - | k79_73_2 or (k79_73_1 and k79_73_2) | -
Hydroquinone transport inout via proton symport | H+ [extracellular space] + Hydroquinone [extracellular space] ⇌ H+ [cytosol] + Hydroquinone [cytosol] | several | - | - | -
Indoleacetaldehyde transport  extracellular | Indole 3 acetaldehyde [cytosol] ⇌ Indole 3 acetaldehyde [extracellular space] | several | - | - | -
L-isoleucine transport via ABC system | ATP [cytosol] + H2O [cytosol] + L-Isoleucine [extracellular space] → ADP [cytosol] + H+ [cytosol] + L-Isoleucine [cytosol] + Phosphate [cytosol] | several | - | k79_117_10 or k79_18_6 or k79_43_9 or k79_9_31 or (k79_16_26 and k79_42_33) | -
L isoleucine reversible transport via proton symport | H+ [extracellular space] + L-Isoleucine [extracellular space] → H+ [cytosol] + L-Isoleucine [cytosol] | several | - | k79_9_82 | -
Myo-Inositol transport (transport mechanism unknown - evidence from biolog data) | Myo-Inositol [extracellular space] ⇌ Myo-Inositol [cytosol] | several | - | - | -
Inositol transport in via ABC transport | ATP [cytosol] + H2O [cytosol] + Myo-Inositol [extracellular space] → ADP [cytosol] + H+ [cytosol] + Myo-Inositol [cytosol] + Phosphate [cytosol] | several | - | k79_38_42 and k79_96_5 | -
Inosine transport in via proton symport | H+ [extracellular space] + Inosine [extracellular space] → H+ [cytosol] + Inosine [cytosol] | several | - | k79_9_54 | -
Lactose transport via ABC system (import) | ATP [cytosol] + H2O [cytosol] + Lactose [extracellular space] → ADP [cytosol] + H+ [cytosol] + Lactose [cytosol] + Phosphate [cytosol] | several | - | k79_123_47 or (k79_17_45 and k79_38_44) or (k79_61_39 and k79_61_40) | -
Cysteate transport via ABC system | L-Cysteate [extracellular space] + ATP [cytosol] + H2O [cytosol] → L-Cysteate [cytosol] + ADP [cytosol] + H+ [cytosol] + Phosphate [cytosol] | several | - | k79_50_89 | -
L-leucine transport via ABC system | ATP [cytosol] + H2O [cytosol] + L-Leucine [extracellular space] → ADP [cytosol] + H+ [cytosol] + L-Leucine [cytosol] + Phosphate [cytosol] | several | - | k79_117_10 or k79_18_6 or k79_43_9 or k79_9_31 or (k79_16_26 and k79_42_33) | -

Subsystem: Transport